Glycine, serine, alanine, and threonine metabolism in Bacteroides cellulosilyticus DSM 14838
Subsystem of AGORA 1.03 Bacteroides cellulosilyticus DSM 14838, a genome-scale metabolic model of Bacteroides cellulosilyticus DSM 14838. It holds 22 reactions and 23 genes.

reaction | equation | compartment | EC | gene rule | PMID
aspartate kinase, irreversible | L-aspartate(1-) + ATP → 4-Phospho-L-aspartate + ADP | cytosol | - | 537012.5.peg.1676 or 537012.5.peg.185 or 537012.5.peg.535 | -
aspartate-semialdehyde dehydrogenase | L-Aspartate 4-semialdehyde + NADP+ + phosphate ⇌ 4-Phospho-L-aspartate + H+ + NADPH | cytosol | 1.2.1.11 | 537012.5.peg.5056 | -
Choline sulfate sulfohydrolase | Choline sulfate + H2O → Choline + H+ + sulfate | cytosol | 3.1.6.6 | 537012.5.peg.12 or 537012.5.peg.1336 | -
glycerate dehydrogenase | H+ + 3-hydroxypyruvate + NADH ⇌ D-glycerate + NAD+ | cytosol | - | 537012.5.peg.3808 | -
Glycerate dehydrogenase (NADP) | H+ + 3-hydroxypyruvate + NADPH ⇌ D-glycerate + NADP+ | cytosol | - | 537012.5.peg.3808 | -
homoserine dehydrogenase (NADH) | L-homoserine + NAD+ ⇌ L-Aspartate 4-semialdehyde + H+ + NADH | cytosol | - | 537012.5.peg.185 | -
homoserine dehydrogenase (NADPH) | L-homoserine + NADP+ ⇌ L-Aspartate 4-semialdehyde + H+ + NADPH | cytosol | 1.1.1.3 | 537012.5.peg.185 | -
homoserine kinase | ATP + L-homoserine → ADP + H+ + O-phosphonato-L-homoserine(2-) | cytosol | 2.7.1.39 | 537012.5.peg.186 or 537012.5.peg.3859 | -
Threonine Synthase | H2O + O-phosphonato-L-homoserine(2-) → phosphate + L-threonine | cytosol | 4.2.3.1 | 537012.5.peg.187 | -
Threonine aldolase | L-threonine → acetaldehyde + Glycine | cytosol | - | 537012.5.peg.4817 | -
glycine-cleavage complex | Glycine + H+ + Lipoylprotein → S-Aminomethyldihydrolipoylprotein + CO2 | cytosol | 1.4.4.2 | 537012.5.peg.3836 | -
glycine cleavage complex | S-Aminomethyldihydrolipoylprotein + 5,6,7,8-Tetrahydrofolate → Dihydrolipolprotein + 5,10-Methylenetetrahydrofolate + Ammonium | cytosol | 2.1.2.10 | 537012.5.peg.2202 and 537012.5.peg.3158 | -
glycine-cleavage complex | Dihydrolipolprotein + NAD+ → H+ + Lipoylprotein + NADH | cytosol | 1.8.1.4 | 537012.5.peg.1786 or 537012.5.peg.2202 or (537012.5.peg.2202 and 537012.5.peg.3836) | -
Glycine Hydroxymethyltransferase, Reversible | L-serine + 5,6,7,8-Tetrahydrofolate ⇌ Glycine + H2O + 5,10-Methylenetetrahydrofolate | cytosol | 2.1.2.1 | 537012.5.peg.4171 | -
glycine C-acetyltransferase | Acetyl-CoA + Glycine ⇌ L-2-amino-3-oxobutanoic acid + CoA | cytosol | 2.3.1.29, 2.3.1.37 | 537012.5.peg.529 | -
L-2-amino-3-oxobutanoate decarboxylation (spontaneous) | L-2-amino-3-oxobutanoic acid + H+ → ammonioacetone + CO2 | cytosol | 1.1.1.381 | - | -
aminopropanol dehydrogenase | ammonioacetone + H+ + NADH → 1-Aminopropan-2-ol + NAD+ | cytosol | - | - | -
L-threonine dehydrogenase | NAD+ + L-threonine → L-2-amino-3-oxobutanoic acid + H+ + NADH | cytosol | 1.1.1.103 | 537012.5.peg.528 | -
L-Threonine Deaminase | L-threonine → 2-Oxobutanoate + Ammonium | cytosol | 4.3.1.19 | - | -
3-Phospho-D-glycerateNAD+ 2-oxidoreductase | 3-Phospho-D-glycerate + NAD+ ⇌ 3-phosphonatooxypyruvate(3-) + H+ + NADH | cytosol | - | 537012.5.peg.3778 or 537012.5.peg.3801 | -
Phosphoserine Transaminase | 3-phosphonatooxypyruvate(3-) + L-glutamate(1-) → 2-Oxoglutarate + O-Phospho-L-serine | cytosol | 2.6.1.52 | 537012.5.peg.1316 or 537012.5.peg.3800 | -
Phosphoserine Phosphatase (L-Serine) | H2O + O-Phospho-L-serine → phosphate + L-serine | cytosol | 3.1.3.3 | 537012.5.peg.4300 | -